myb71 (jotech/gapseq): gluconeogenesis I
Organism: an organism or community that the file does not name
24 reactions and 16 genes.

1. (S)-malate:NAD+ oxidoreductase (decarboxylating) (rxn00159_c0), EC 1.1.1.38
   NAD + L-Malate → CO2 + Pyruvate + NADH  (cytosol)
   Genes: MYb71_1_1418 or MYb71_1_156
   KEGG R00214; MetaNetX MNXR101446

2. ATP:pyruvate,water phosphotransferase (rxn00147_c0), EC 2.7.9.2
   H2O + Pyruvate + ATP → Phosphate + 3 H+ + AMP + Phosphoenolpyruvate  (cytosol)
   KEGG R00199; MetaNetX MNXR103140

3. ATP:oxaloacetate carboxy-lyase (transphosphorylating;phosphoenolpyruvate-forming) (rxn00247_c0), EC 4.1.1.49
   ATP + Oxaloacetate ⇌ CO2 + ADP + Phosphoenolpyruvate  (cytosol)
   Genes: MYb71_1_2635
   KEGG R00341; MetaNetX MNXR103099

4. 2-phospho-D-glycerate hydro-lyase (phosphoenolpyruvate-forming) (rxn00459_c0), EC 4.2.1.11
   2-Phospho-D-glycerate ⇌ H2O + Phosphoenolpyruvate  (cytosol)
   Genes: MYb71_1_1461
   KEGG R00658; MetaNetX MNXR97932

5. (S)-Malate:NADP+ oxidoreductase(oxaloacetate-decarboxylating) (rxn00161_c0), EC 1.1.1.40
   NADP + L-Malate → CO2 + Pyruvate + NADPH  (cytosol)
   Genes: MYb71_1_1418 or MYb71_1_156
   KEGG R00216; MetaNetX MNXR101443

6. (S)-malate:NAD+ oxidoreductase (rxn00248_c0), EC 1.1.1.37
   NAD + L-Malate ⇌ H+ + NADH + Oxaloacetate  (cytosol)
   Genes: MYb71_1_2500
   KEGG R00342; MetaNetX MNXR101439

7. oxaloacetate carboxy-lyase (pyruvate-forming) (rxn00162_c0), EC 1.1.1.40
   H+ + Oxaloacetate → CO2 + Pyruvate  (cytosol)
   Genes: MYb71_1_1418 or MYb71_1_156 or MYb71_1_2306 or MYb71_2_551
   KEGG R00217; MetaNetX MNXR102097

8. D-Fructose-1,6-bisphosphate 1-phosphohydrolase (rxn00549_c0), EC 3.1.3.11
   H2O + D-fructose-1,6-bisphosphate → Phosphate + D-fructose-6-phosphate  (cytosol)
   Genes: MYb71_1_1597 or MYb71_2_1831
   KEGG R00762; MetaNetX MNXR106670

9. D-glucose-6-phosphate aldose-ketose-isomerase (rxn00558_c0), EC 5.3.1.9
   D-glucose-6-phosphate ⇌ D-fructose-6-phosphate  (cytosol)
   Genes: MYb71_1_305
   KEGG R00771; MetaNetX MNXR106678

10. beta-D-Glucose 6-phosphate ketol-isomerase (rxn02380_c0), EC 5.3.1.9
   beta-D-Glucose 6-phosphate ⇌ D-fructose-6-phosphate  (cytosol)
   Genes: MYb71_1_305

11. D-fructose-1,6-bisphosphate D-glyceraldehyde-3-phosphate-lyase (glycerone-phosphate-forming) (rxn00786_c0), EC 4.1.2.13
   D-fructose-1,6-bisphosphate ⇌ Glycerone-phosphate + Glyceraldehyde3-phosphate  (cytosol)
   Genes: MYb71_1_2259 or MYb71_2_1830
   KEGG R01068; MetaNetX MNXR99459

12. D-glyceraldehyde-3-phosphate aldose-ketose-isomerase (rxn00747_c0), EC 5.3.1.1
   Glyceraldehyde3-phosphate ⇌ Glycerone-phosphate  (cytosol)
   Genes: MYb71_1_1466
   KEGG R01015; MetaNetX MNXR104918

13. Sedoheptulose 1,7-bisphosphate D-glyceraldehyde-3-phosphate-lyase (rxn01334_c0), EC 4.1.2.13
   Sedoheptulose 1,7-bisphosphate ⇌ Glycerone-phosphate + D-Erythrose4-phosphate  (cytosol)
   Genes: MYb71_1_2259 or MYb71_2_1830
   KEGG R01829; MetaNetX MNXR99461

14. D-Fructose 1-phosphate D-glyceraldehyde-3-phosphate-lyase (rxn01870_c0), EC 4.1.2.13
   D-fructose-1-phosphate ⇌ Glycerone-phosphate + D-Glyceraldehyde  (cytosol)
   Genes: MYb71_1_2259 or MYb71_2_1830
   KEGG R02568; MetaNetX MNXR99460

15. beta-D-fructose-1,6-bisphosphate D-glyceraldehyde-3-phosphate-lyase (glycerone-phosphate-forming) (rxn15116_c0), EC 4.1.2.13
   1,6-di-O-phosphonato-beta-D-fructofuranose ⇌ Glycerone-phosphate + Glyceraldehyde3-phosphate  (cytosol)
   Genes: MYb71_1_2259 or MYb71_2_1830

16. D-Glyceraldehyde-3-phosphate:NAD+ oxidoreductase(phosphorylating) (rxn00781_c0), EC 1.2.1.12
   Phosphate + NAD + Glyceraldehyde3-phosphate ⇌ H+ + NADH + 1,3-Bisphospho-D-glycerate  (cytosol)
   Genes: MYb71_1_2253
   KEGG R01061; MetaNetX MNXR100040

17. ATP:3-phospho-D-glycerate 1-phosphotransferase (rxn01100_c0), EC 2.7.2.3
   ATP + 3-Phosphoglycerate ⇌ ADP + 1,3-Bisphospho-D-glycerate  (cytosol)
   Genes: MYb71_1_2255
   KEGG R01512; MetaNetX MNXR102538

18. 2-Phospho-D-glycerate 2,3-phosphomutase (rxn01106_c0), EC 5.4.2.11
   2-Phospho-D-glycerate ⇌ 3-Phosphoglycerate  (cytosol)
   Genes: MYb71_1_2080
   KEGG R01518; MetaNetX MNXR102547

19. alpha-D-Glucose 6-phosphate ketol-isomerase (rxn01977_c0), EC 5.3.1.9
   D-glucose-6-phosphate ⇌ beta-D-Glucose 6-phosphate  (cytosol)
   Genes: MYb71_1_305

20. 3-(3,5-Diiodo-4-hydroxyphenyl)lactate:NAD+ oxidoreductase (rxn02459_c0), EC 1.1.1.37
   NAD + 3-(3,5-Diiodo-4-hydroxyphenyl)lactate ⇌ H+ + NADH + 3,5-Diiodo-4-hydroxyphenylpyruvate  (cytosol)
   Genes: MYb71_1_2500
   KEGG R03431; MetaNetX MNXR108165

21. 3-Phospho-D-erythronate hydro-lyase (rxn02936_c0), EC 4.2.1.11
   3-Phospho-D-erythronate ⇌ H2O + Phosphoenol-4-deoxy-3-tetrulosonate  (cytosol)
   Genes: MYb71_1_1461
   KEGG R04206; MetaNetX MNXR108733

22. alpha-D-Glucose 6-phosphate ketol-isomerase (rxn15364_c0), EC 5.3.1.9
   6-O-phosphonato-alpha-D-glucopyranose ⇌ 6-O-phosphonato-beta-D-fructofuranose  (cytosol)
   Genes: MYb71_1_305

23. beta-D-Fructose 1,6-bisphosphate 1-phosphohydrolase (rxn15494_c0), EC 3.1.3.11
   H2O + 1,6-di-O-phosphonato-beta-D-fructofuranose → Phosphate + 6-O-phosphonato-beta-D-fructofuranose  (cytosol)
   Genes: MYb71_1_1597 or MYb71_2_1831

24. Fructose-bisphosphatase (rxn33589_c0), EC 3.1.3.11
   H2O + 1,6-di-O-phosphonato-beta-D-fructofuranose → Phosphate + D-fructose-6-phosphate  (cytosol)
   Genes: MYb71_1_1597 or MYb71_2_1831